Cardiolipin Biosynthesis CL(8:0/11:0/a-15:0/17:0) (SMP0669105)

Organism: Rattus norvegicus
Category: Metabolite Pathway / Metabolic
Propagated by homology from SMP0227745

Description
Cardiolipin (CL) is an important component of the inner mitochondrial membrane where it constitutes about 20% of the total lipid composition. It is essential for the optimal function of numerous enzymes that are involved in mitochondrial energy metabolism (Wikipedia). Cardiolipin biosynthesis occurs mainly in the mitochondria, but there also exists an alternative synthesis route for CDP-diacylglycerol that takes place in the endoplasmic reticulum. This second route may supplement this pathway. All membrane-localized enzymes are coloured dark green in the image. First, dihydroxyacetone phosphate (or glycerone phosphate) from glycolysis is used by the cytosolic enzyme glycerol-3-phosphate dehydrogenase [NAD(+)] to synthesize sn-glycerol 3-phosphate. Second, the mitochondrial outer membrane enzyme glycerol-3-phosphate acyltransferase esterifies an acyl-group to the sn-1 position of sn-glycerol 3-phosphate to form 1-acyl-sn-glycerol 3-phosphate (lysophosphatidic acid or LPA). Third, the enzyme 1-acyl-sn-glycerol-3-phosphate acyltransferase converts LPA into phosphatidic acid (PA or 1,2-diacyl-sn-glycerol 3-phosphate) by esterifying an acyl-group to the sn-2 position of the glycerol backbone. PA is then transferred to the inner mitochondrial membrane to continue cardiolipin synthesis. Fourth, magnesium-dependent phosphatidate cytidylyltransferase catalyzes the conversion of PA into CDP-diacylglycerol. Fifth, CDP-diacylglycerol--glycerol-3-phosphate 3-phosphatidyltransferase synthesizes phosphatidylglycerophosphate (PGP). Sixth, phosphatidylglycerophosphatase and protein-tyrosine phosphatase dephosphorylates PGP to form phosphatidylglycerol (PG). Last, cardiolipin synthase catalyzes the synthesis of cardiolipin by transferring a phosphatidyl group from a second CDP-diacylglycerol to PG. It requires a divalent metal cation cofactor.

References
PMID 15057822, PMID 22673903, PMID 15489334, PMID 15632090